Cysteine and methionine metabolism - Helicobacter pylori F16
KEGG pathway hef00270
Organism: Helicobacter pylori F16 (Prokaryotes > Bacteria > Campylobacterota > Helicobacter)
Projected from a reference pathway through KEGG orthologs, so not all of it need apply to this organism.
Class: Metabolism > Amino acid metabolism

[Cysteine biosynthesis, serine => cysteine (module M00021, complete in this genome)]
1. L-Serine <=> O-Acetyl-L-serine. L-Serine + Acetyl-CoA <=> O-Acetyl-L-serine + CoA (R00586, EC 2.3.1.30). Catalysed by serine O-acetyltransferase: cysE (HPF16_1146).
2. O-Acetyl-L-serine + Hydrogen sulfide => L-Cysteine. O-Acetyl-L-serine + Hydrogen sulfide <=> L-Cysteine + Acetate (R00897, EC 2.5.1.47). Catalysed by cysteine synthase: cysK (HPF16_0120).

[Methionine biosynthesis, aspartate => homoserine => methionine (module M00017, partly present)]
1. L-Aspartate => 4-Phospho-L-aspartate. ATP + L-Aspartate <=> ADP + 4-Phospho-L-aspartate (R00480, EC 2.7.2.4). Catalysed by aspartate kinase: lysC (HPF16_1163).
2. 4-Phospho-L-aspartate => L-Aspartate 4-semialdehyde. L-Aspartate 4-semialdehyde + Orthophosphate + NADP+ <=> 4-Phospho-L-aspartate + NADPH + H+ (R02291, EC 1.2.1.11). Catalysed by aspartate-semialdehyde dehydrogenase: asd (HPF16_1127).
3. L-Aspartate 4-semialdehyde <=> L-Homoserine. L-Homoserine + NAD+ <=> L-Aspartate 4-semialdehyde + NADH + H+ (R01773, EC 1.1.1.3). Catalysed by homoserine dehydrogenase: hom (HPF16_0538). Alternatively: L-Homoserine + NADP+ <=> L-Aspartate 4-semialdehyde + NADPH + H+ (R01775, EC 1.1.1.3). Catalysed by homoserine dehydrogenase: hom.
4. L-Homoserine <=> O-Succinyl-L-homoserine. Reaction R01777. No gene is listed for this step.
5. O-Succinyl-L-homoserine => L-Cystathionine. Reaction R03260. No gene is listed for this step.
6. From the product of step 3: L-Homoserine => O-Phospho-L-homoserine. ATP + L-Homoserine <=> ADP + O-Phospho-L-homoserine (R01771, EC 2.7.1.39). Catalysed by homoserine kinase: thrB (HPF16_0401).
7. O-Phospho-L-homoserine => L-Cystathionine. Reaction R13363. No gene is listed for this step.
8. L-Cystathionine => L-Homocysteine. L-Cystathionine + H2O <=> L-Homocysteine + Ammonia + Pyruvate (R01286, EC 4.4.1.13). Catalysed by cysteine-S-conjugate beta-lyase: metB (HPF16_0119).
9. L-Homocysteine => L-Methionine. Reaction R00946 or R04405. No gene is listed for this step.

[Methionine degradation (module M00035, partly present)]
1. L-Methionine => S-Adenosyl-L-methionine. Orthophosphate + Diphosphate + S-Adenosyl-L-methionine <=> ATP + L-Methionine + H2O (R00177, EC 2.5.1.6). Catalysed by S-adenosylmethionine synthetase: metK (HPF16_0203).
2. S-Adenosyl-L-methionine => S-Adenosyl-L-homocysteine. S-Adenosyl-L-methionine + DNA cytosine <=> S-Adenosyl-L-homocysteine + 5-Methylcytosine in DNA (R04858, EC 2.1.1.37). Catalysed by DNA (cytosine-5)-methyltransferase 1: HPF16_1063, ddeM (HPF16_0058).
3. S-Adenosyl-L-homocysteine => L-Homocysteine. Reaction R00192. No gene is listed for this step.
4. L-Serine + L-Homocysteine => L-Cystathionine. Reaction R01290. No gene is listed for this step.

[Further reactions]
S-Adenosylmethioninamine => 5'-Methylthioadenosine. S-Adenosylmethioninamine + Putrescine <=> 5'-Methylthioadenosine + Spermidine (R01920, EC 2.5.1.16). Catalysed by spermidine synthase: speE (HPF16_0528).
5'-Methylthioadenosine => 5-Methylthio-D-ribose. 5'-Methylthioadenosine + H2O <=> Adenine + 5-Methylthio-D-ribose (R01401, EC 3.2.2.9). Catalysed by adenosylhomocysteine/aminodeoxyfutalosine nucleosidase: HPF16_0102.
S-Adenosyl-L-homocysteine => S-Ribosyl-L-homocysteine. S-Adenosyl-L-homocysteine + H2O <=> S-Ribosyl-L-homocysteine + Adenine (R00194, EC 3.2.2.9). Catalysed by adenosylhomocysteine/aminodeoxyfutalosine nucleosidase: HPF16_0102.
S-Ribosyl-L-homocysteine => L-Homocysteine. S-Ribosyl-L-homocysteine <=> (S)-4,5-Dihydroxypentane-2,3-dione + L-Homocysteine (R01291, EC 4.4.1.21). Catalysed by S-ribosylhomocysteine lyase: luxS (HPF16_0118).
2-Oxobutanoate <=> (S)-2-Aminobutanoate. (S)-2-Aminobutanoate + 2-Oxoglutarate <=> 2-Oxobutanoate + L-Glutamate (R10991, EC 2.6.1.42). Catalysed by branched-chain amino acid aminotransferase: ilvE (HPF16_1364).
L-Cysteine <=> Pyruvate. L-Cysteine + H2O <=> Hydrogen sulfide + Pyruvate + Ammonia (R00782, EC 4.4.1.13). Catalysed by cysteine-S-conjugate beta-lyase: metB.
3-Sulfino-L-alanine => 3-Sulfinylpyruvate. 3-Sulfino-L-alanine + 2-Oxoglutarate <=> 3-Sulfinylpyruvate + L-Glutamate (R02619, EC 2.6.1.1). Catalysed by aspartate aminotransferase: aspB (HPF16_0679).
L-Cysteine <=> Mercaptopyruvate. L-Cysteine + 2-Oxoglutarate <=> Mercaptopyruvate + Glutamate (R00896, EC 2.6.1.1). Catalysed by aspartate aminotransferase: aspB.
L-Cysteate <=> 3-Sulfopyruvate. L-Cysteate + 2-Oxoglutarate <=> 3-Sulfopyruvate + L-Glutamate (R02433, EC 2.6.1.1). Catalysed by aspartate aminotransferase: aspB.
L-Cystine => Thiocysteine. L-Cystine + H2O <=> Pyruvate + Ammonia + Thiocysteine (R02408, EC 4.4.1.13). Catalysed by cysteine-S-conjugate beta-lyase: metB.
L-Serine => Dehydroalanine. L-Serine <=> Dehydroalanine + H2O (R00590, EC 4.3.1.17). Catalysed by L-serine dehydratase: sdaA (HPF16_0141).
3-Phosphonooxypyruvate <=> 3-Phospho-D-glycerate. 3-Phospho-D-glycerate + NAD+ <=> 3-Phosphonooxypyruvate + NADH + H+ (R01513, EC 1.1.1.95). Catalysed by D-3-phosphoglycerate dehydrogenase / 2-oxoglutarate reductase: serA (HPF16_0999).
O-Phospho-L-serine => L-Cysteine. O-Phospho-L-serine + Hydrogen sulfide <=> L-Cysteine + Orthophosphate (R07274, EC 2.5.1.47). Catalysed by cysteine synthase: cysK.

[Modules complete in this genome]
Cysteine biosynthesis, serine => cysteine (M00021)
